One subsystem of Path2Models BMID000000142149, a genome-scale metabolic model of Helicobacter pylori Aklavik117: 4 reactions and 1 gene.
The model assigns no subsystems; reactions are grouped by the KEGG pathway of their KEGG reaction, so a group may be only a fragment of its pathway. Arrows are two-way because the pipeline did not curate directions.

1. Plasmanylcholine 2-acylhydrolase, EC 3.1.1.4
   1-alkyl-sn-glycero-3-phosphocholine + fatty acid anion <-> 2-acyl-1-alkyl-sn-glycero-3-phosphocholine + H2O  (intracellular)
   Genes: HPAKL117_02500

2. Acyl-CoA:1-alkyl-sn-glycero-3-phosphocholine O-acyltransferase, EC 2.3.1.23, 2.3.1.63
   1-alkyl-sn-glycero-3-phosphocholine + acyl-CoA <-> CoA + 2-acyl-1-alkyl-sn-glycero-3-phosphocholine  (intracellular)
   Genes: HPAKL117_02500

3. Plasmenylethanolamine 2-acylhydrolase, EC 3.1.1.4
   1-(alk-1-enyl)-sn-glycero-3-phosphoethanolamine + fatty acid anion <-> 1-(alk-1-enyl)-2-acyl-sn-glycero-3-phosphoethanolamine + H2O  (intracellular)
   Genes: HPAKL117_02500

4. Acyl-CoA:1-alkenylglycerophosphoethanolamine O-acyltransferase, EC 2.3.1.121
   CoA + 1-(alk-1-enyl)-2-acyl-sn-glycero-3-phosphoethanolamine <-> acyl-CoA + 1-(alk-1-enyl)-sn-glycero-3-phosphoethanolamine  (intracellular)
   Genes: HPAKL117_02500

Subsystem: Ether lipid metabolism